One subsystem of The Consensus Genome-Scale Metabolic Model of Yeast (hongzhonglu/digital_cell_course), a genome-scale metabolic model of Saccharomyces cerevisiae S288C: 10 reactions and 27 genes.

1. 1,3-beta-glucan synthase, EC 2.4.1.34
   UDP-D-glucose [cytoplasm] → (1->3)-beta-D-glucan [cell envelope] + H+ [cytoplasm] + UDP [cytoplasm]
   Genes: (RHO1 [YPR165W] and FKS1 [YLR342W]) or (RHO1 [YPR165W] and GSC2 [YGR032W]) or (RHO1 [YPR165W] and FKS3 [YMR306W])
   Evidence: PMID 7649185
   Note: MetaNetX ID curated (PR #220)

2. 1,6-beta-glucan synthase
   UDP-D-glucose [cytoplasm] → (1->6)-beta-D-glucan [cell envelope] + H+ [cytoplasm] + UDP [cytoplasm]
   Genes: SKN1 [YGR143W] or KRE6 [YPR159W]
   Evidence: PMID 8321211

3. alpha,alpha-trehalose-phosphate synthase (UDP-forming), EC 2.4.1.15, 3.1.3.12
   D-glucose 6-phosphate + UDP-D-glucose → alpha,alpha-trehalose 6-phosphate + H+ + UDP  (cytoplasm)
   Genes: (TPS1 [YBR126C] and TPS2 [YDR074W] and TSL1 [YML100W]) or (TPS1 [YBR126C] and TPS2 [YDR074W] and TPS3 [YMR261C])
   Evidence: PMID 21623372
   Note: MetaNetX ID curated (PR #220)

4. trehalose-phosphatase, EC 2.4.1.15, 3.1.3.12
   alpha,alpha-trehalose 6-phosphate + H2O → phosphate + trehalose  (cytoplasm)
   Genes: (TPS1 [YBR126C] and TPS2 [YDR074W] and TSL1 [YML100W]) or (TPS1 [YBR126C] and TPS2 [YDR074W] and TPS3 [YMR261C])
   Evidence: PMID 21623372

5. alpha,alpha-trehalase, EC 3.2.1.28
   H2O + trehalose → 2 D-glucose  (cytoplasm)
   Genes: NTH1 [YDR001C]
   Evidence: PMID 8764988

6. alpha-glucosidase, EC 3.2.1.10, 3.2.1.20
   H2O + maltose → 2 D-glucose  (cytoplasm)
   Genes: MAL32 [YBR299W] or IMA1 [YGR287C] or MAL12 [YGR292W] or IMA3 [YIL172C] or IMA5 [YJL216C] or IMA4 [YJL221C]
   Note: MetaNetX ID curated (PR #220) | KEGG ID curated (PR #220) | alternative KEGG ID R06084 (PR #220)

7. exo-1,3-beta-glucan glucohydrase, EC 3.2.1.58, 3.2.1.6
   (1->3)-beta-D-glucan + H2O → D-glucose  (extracellular)
   Genes: EXG2 [YDR261C] or BGL2 [YGR282C] or EXG1 [YLR300W] or DSE4 [YNR067C] or SPR1 [YOR190W]
   Evidence: PMID 8458852

8. glycogen (starch) synthase, EC 2.4.1.11, 2.4.1.186
   UDP-D-glucose → glycogen + H+ + UDP  (cytoplasm)
   Genes: (GSY1 [YFR015C] and GLG2 [YJL137C]) or (GSY1 [YFR015C] and GLG1 [YKR058W]) or (GLG2 [YJL137C] and GSY2 [YLR258W]) or (GLG1 [YKR058W] and GSY2 [YLR258W])
   Evidence: PMID 8900126
   Note: MetaNetX ID curated (PR #220) | model.S(610,399) curated (PR #222)

9. glucan 1,4-alpha-glucosidase, EC 2.4.1.25, 3.2.1.33
   glycogen + H2O → D-glucose  (cytoplasm)
   Genes: GDB1 [YPR184W]
   Evidence: PMID 11094287

10. alpha-glucosidase, EC 3.2.1.20
   H2O + 6-O-alpha-D-glucopyranosyl-D-fructofuranose → D-fructose + D-glucose  (cytoplasm)
   Note: added after the Biolog update (PR #149); sabiork:11700;6-O-alpha-D-glucopyranosyl-D-fructofuranose_C Source

Genes: RHO1, FKS1, GSC2, FKS3, SKN1, KRE6, NTH1, TPS1, TPS2, TSL1, TPS3, MAL32, IMA1, MAL12, IMA3, IMA5, IMA4, EXG2, BGL2, EXG1, DSE4, SPR1, GDB1, GSY1, GLG2, GLG1, GSY2

Subsystem: Starch and sucrose metabolism